One subsystem of Generated from BioCyc Pathway/Genome Database (bernardnguyen/RetSynth), a genome-scale metabolic model of an organism or community that the file does not name: 6 reactions and 2 genes.

1. 2.4.1.121-RXN
   UDP-alpha-D-glucose + indole-3-acetate => indole-3-acetyl-beta-1-D-glucose + UDP  (CCO-CYTOSOL)
   Genes: (AT2G23260) or (G-3021)

2. 2.3.1.72-RXN-MYO-INOSITOL/CPD-1102//CPD-165/ALPHA-GLUCOSE.45.
   myo-inositol + indole-3-acetyl-beta-1-D-glucose => indol-3-yl-acetyl-myo-inositol + alpha-D-glucopyranose  (CCO-CYTOSOL)

3. 2.4.1.156-RXN
   UDP-alpha-D-galactose + indol-3-yl-acetyl-myo-inositol => H+ + 5-O-(indol-3-ylacetyl-myo-inositol) D-galactoside + UDP  (CCO-CYTOSOL)

4. 2.4.2.34-RXN
   UDP-beta-L-arabinopyranose + indol-3-yl-acetyl-myo-inositol => H+ + UDP + indole-3-yl-acetyl-myo-inositol L-arabinoside  (CCO-CYTOSOL)

5. 2.3.1.72-RXN-MYO-INOSITOL/CPD-1102//CPD-165/GLC.35.
   myo-inositol + indole-3-acetyl-beta-1-D-glucose => indol-3-yl-acetyl-myo-inositol + beta-D-glucopyranose  (CCO-CYTOSOL)

6. 2.3.1.72-RXN
   myo-inositol + indole-3-acetyl-beta-1-D-glucose => indol-3-yl-acetyl-myo-inositol + D-glucopyranose  (CCO-CYTOSOL)

Genes: AT2G23260, G-3021

Subsystem: PWY-1741, PWY-1782